# Biosynthesis of cofactors - Wolbachia endosymbiont of Oryzaephilus surinamensis
KEGG pathway ssiv01240
Organism: Wolbachia endosymbiont of Oryzaephilus surinamensis (Prokaryotes > Bacteria > Alphaproteobacteria > Wolbachia)
Projected from a reference pathway through KEGG orthologs, so not all of it need apply to this organism.
Class: Pathway map

[Pyrimidine ribonucleotide biosynthesis, UMP => UDP/UTP,CDP/CTP (module M00052, complete in this genome)]
1. UMP <=> UDP. ATP + UMP <=> ADP + UDP (R00158, EC 2.7.4.22). Catalysed by uridylate kinase: pyrH (MJ631_03765).
2. UDP <=> UTP. ATP + UDP <=> ADP + UTP (R00156, EC 2.7.4.6). Catalysed by nucleoside-diphosphate kinase: ndk (MJ631_07475).
3. UTP => CTP. ATP + UTP + Ammonia <=> ADP + Orthophosphate + CTP (R00571, EC 6.3.4.2). Catalysed by CTP synthase: MJ631_03815. Alternatively: ATP + UTP + L-Glutamine + H2O <=> ADP + Orthophosphate + CTP + L-Glutamate (R00573, EC 6.3.4.2). Catalysed by CTP synthase: MJ631_03815.
4. CTP <=> CDP. ATP + CDP <=> ADP + CTP (R00570, EC 2.7.4.6). Catalysed by nucleoside-diphosphate kinase: ndk.

[Adenine ribonucleotide biosynthesis, IMP => ADP,ATP (module M00049, complete in this genome)]
1. IMP => N6-(1,2-Dicarboxyethyl)-AMP. GTP + IMP + L-Aspartate <=> GDP + Orthophosphate + N6-(1,2-Dicarboxyethyl)-AMP (R01135, EC 6.3.4.4). Catalysed by adenylosuccinate synthase: MJ631_03145.
2. N6-(1,2-Dicarboxyethyl)-AMP => AMP. N6-(1,2-Dicarboxyethyl)-AMP <=> Fumarate + AMP (R01083, EC 4.3.2.2). Catalysed by adenylosuccinate lyase: purB (MJ631_06725).
3. AMP => ADP. ATP + AMP <=> 2 ADP (R00127, EC 2.7.4.3). Catalysed by adenylate kinase: MJ631_04065.
4. ADP => ATP. ATP + NDP <=> ADP + Nucleoside triphosphate (R00331, EC 2.7.4.6). Catalysed by nucleoside-diphosphate kinase: ndk.

[Lipoic acid biosynthesis, plants and bacteria, octanoyl-ACP => dihydrolipoyl-E2/H (module M00881, complete in this genome)]
1. Octanoyl-[acp] => [Lipoyl-carrier protein E2]-N6-octanoyl-L-lysine. Octanoyl-[acp] + Lipoyl-carrier protein E2 <=> [Lipoyl-carrier protein E2]-N6-octanoyl-L-lysine + Acyl-carrier protein (R12427, EC 2.3.1.181). Catalysed by lipoyl(octanoyl) transferase: lipB (MJ631_06690).
2. [Lipoyl-carrier protein E2]-N6-octanoyl-L-lysine => Enzyme N6-(dihydrolipoyl)lysine. [Lipoyl-carrier protein E2]-N6-octanoyl-L-lysine + [Fe-S] cluster scaffold protein carrying a [4Fe-4S]2+ cluster + 2 S-Adenosyl-L-methionine + 2 Reduced [2Fe-2S] ferredoxin + 8 H+ <=> Enzyme N6-(dihydrolipoyl)lysine + [Fe-S] cluster scaffold protein + 2 Hydrogen sulfide + 4 Fe2+ + 2 L-Methionine + 2 5'-Deoxyadenosine + 2 Oxidized [2Fe-2S] ferredoxin (R12423, EC 2.8.1.8). Catalysed by lipoyl synthase: lipA (MJ631_03555).
3. From the substrate of step 1: Octanoyl-[acp] => [Glycine cleavage system H]-N6-octanoyl-L-lysine. Octanoyl-[acp] + Glycine cleavage system H <=> [Glycine cleavage system H]-N6-octanoyl-L-lysine + Acyl-carrier protein (R12428, EC 2.3.1.181). Catalysed by lipoyl(octanoyl) transferase: lipB.
4. [Glycine cleavage system H]-N6-octanoyl-L-lysine => Dihydrolipoylprotein. [Glycine cleavage system H]-N6-octanoyl-L-lysine + [Fe-S] cluster scaffold protein carrying a [4Fe-4S]2+ cluster + 2 S-Adenosyl-L-methionine + 2 Reduced [2Fe-2S] ferredoxin + 8 H+ <=> Dihydrolipoylprotein + [Fe-S] cluster scaffold protein + 2 Hydrogen sulfide + 4 Fe2+ + 2 L-Methionine + 2 5'-Deoxyadenosine + 2 Oxidized [2Fe-2S] ferredoxin (R12424, EC 2.8.1.8). Catalysed by lipoyl synthase: lipA.

[Glutathione biosynthesis, glutamate => glutathione (module M00118, complete in this genome)]
1. L-Glutamate => gamma-L-Glutamyl-L-cysteine. ATP + L-Glutamate + L-Cysteine <=> ADP + Orthophosphate + gamma-L-Glutamyl-L-cysteine (R00894, EC 6.3.2.2). Catalysed by glutamate---cysteine ligase: gshA (MJ631_07455).
2. gamma-L-Glutamyl-L-cysteine => Glutathione. ATP + gamma-L-Glutamyl-L-cysteine + Glycine <=> ADP + Orthophosphate + Glutathione (R00497, EC 6.3.2.3). Catalysed by glutathione synthase: gshB (MJ631_05515).

[Riboflavin biosynthesis, plants and bacteria, GTP => riboflavin/FMN/FAD (module M00125, partly present)]
1. GTP => 2,5-Diamino-6-(5-phospho-D-ribosylamino)pyrimidin-4(3H)-one. GTP + 4 H2O <=> Formate + 2,5-Diamino-6-(5-phospho-D-ribosylamino)pyrimidin-4(3H)-one + 2 Orthophosphate (R00425, EC 3.5.4.25). Catalysed by GTP cyclohydrolase II: MJ631_03720.
2. 2,5-Diamino-6-(5-phospho-D-ribosylamino)pyrimidin-4(3H)-one => 5-Amino-6-(5'-phosphoribosylamino)uracil. 2,5-Diamino-6-(5-phospho-D-ribosylamino)pyrimidin-4(3H)-one + H2O <=> 5-Amino-6-(5'-phosphoribosylamino)uracil + Ammonia (R03459, EC 3.5.4.26). Catalysed by diaminohydroxyphosphoribosylaminopyrimidine deaminase / 5-amino-6-(5-phosphoribosylamino)uracil reductase: ribD (MJ631_06220).
3. 5-Amino-6-(5'-phosphoribosylamino)uracil => 5-Amino-6-(5'-phospho-D-ribitylamino)uracil. 5-Amino-6-(5'-phospho-D-ribitylamino)uracil + NADP+ <=> 5-Amino-6-(5'-phosphoribosylamino)uracil + NADPH + H+ (R03458, EC 1.1.1.193). Catalysed by diaminohydroxyphosphoribosylaminopyrimidine deaminase / 5-amino-6-(5-phosphoribosylamino)uracil reductase: ribD.
4. 5-Amino-6-(5'-phospho-D-ribitylamino)uracil => 5-Amino-6-(1-D-ribitylamino)uracil. Reaction R07280. No gene is listed for this step.
5. New starting compound: D-Ribulose 5-phosphate => L-3,4-Dihydroxybutan-2-one 4-phosphate. D-Ribulose 5-phosphate <=> L-3,4-Dihydroxybutan-2-one 4-phosphate + Formate (R07281, EC 4.1.99.12). Catalysed by 3,4-dihydroxy 2-butanone 4-phosphate synthase: ribB (MJ631_04020).
6. 5-Amino-6-(1-D-ribitylamino)uracil + L-3,4-Dihydroxybutan-2-one 4-phosphate => 6,7-Dimethyl-8-(D-ribityl)lumazine. 5-Amino-6-(1-D-ribitylamino)uracil + L-3,4-Dihydroxybutan-2-one 4-phosphate <=> 6,7-Dimethyl-8-(D-ribityl)lumazine + 2 H2O + Orthophosphate (R04457, EC 2.5.1.78). Catalysed by 6,7-dimethyl-8-ribityllumazine synthase: MJ631_01985.
7. 6,7-Dimethyl-8-(D-ribityl)lumazine => Riboflavin. 2 6,7-Dimethyl-8-(D-ribityl)lumazine <=> Riboflavin + 5-Amino-6-(1-D-ribitylamino)uracil (R00066, EC 2.5.1.9). Catalysed by riboflavin synthase: MJ631_04345.
8. Riboflavin => FMN. ATP + Riboflavin <=> ADP + FMN (R00549, EC 2.7.1.26). Catalysed by riboflavin kinase / FMN adenylyltransferase: ribF (MJ631_00285).
9. FMN => FAD. ATP + FMN <=> Diphosphate + FAD (R00161, EC 2.7.7.2). Catalysed by riboflavin kinase / FMN adenylyltransferase: ribF.

[Heme biosynthesis, plants and bacteria, glutamate => heme (module M00121, partly present)]
1. L-Glutamate => L-Glutamyl-tRNA(Glu). tRNA(Glu) + L-Glutamate + ATP <=> L-Glutamyl-tRNA(Glu) + Diphosphate + AMP (R05578, EC 6.1.1.17). Catalysed by glutamyl-tRNA synthetase: gltX (MJ631_02495), gltX (MJ631_06500).
2. L-Glutamyl-tRNA(Glu) => (S)-4-Amino-5-oxopentanoate. Reaction R04109. No gene is listed for this step.
3. (S)-4-Amino-5-oxopentanoate => 5-Aminolevulinate. Reaction R02272. No gene is listed for this step.
4. 5-Aminolevulinate => Porphobilinogen. 2 5-Aminolevulinate <=> Porphobilinogen + 2 H2O (R00036, EC 4.2.1.24). Catalysed by porphobilinogen synthase: hemB (MJ631_04550).
5. Porphobilinogen => Hydroxymethylbilane. 4 Porphobilinogen + H2O <=> Hydroxymethylbilane + 4 Ammonia (R00084, EC 2.5.1.61). Catalysed by hydroxymethylbilane synthase: hemC (MJ631_00390).
6. Hydroxymethylbilane => Uroporphyrinogen III. Hydroxymethylbilane <=> Uroporphyrinogen III + H2O (R03165, EC 4.2.1.75). Catalysed by uroporphyrinogen-III synthase: MJ631_04375.
7. Uroporphyrinogen III => Coproporphyrinogen III. Uroporphyrinogen III <=> Coproporphyrinogen III + 4 CO2 (R03197, EC 4.1.1.37). Catalysed by uroporphyrinogen decarboxylase: hemE (MJ631_06150).
8. Coproporphyrinogen III => Protoporphyrinogen IX. Coproporphyrinogen III + Oxygen <=> Protoporphyrinogen IX + 2 CO2 + 2 H2O (R03220, EC 1.3.3.3). Catalysed by coproporphyrinogen III oxidase: hemF (MJ631_05855).
9. Protoporphyrinogen IX => Protoporphyrin. Protoporphyrinogen IX + 3 Acceptor <=> Protoporphyrin + 3 Reduced acceptor (R12605, EC 1.3.99.-). Catalysed by protoporphyrinogen IX oxidase: hemJ (MJ631_02175).
10. Protoporphyrin => Heme. Protoporphyrin + Fe2+ <=> Heme + 2 H+ (R00310, EC 4.98.1.1). Catalysed by protoporphyrin/coproporphyrin ferrochelatase: hemH (MJ631_07465).

[Pimeloyl-ACP biosynthesis, BioC-BioH pathway, malonyl-ACP => pimeloyl-ACP (module M00572, partly present)]
1. Malonyl-[acyl-carrier protein] => Malonyl-[acp] methyl ester. Reaction R09543. No gene is listed for this step.
2. Malonyl-[acp] methyl ester => 3-Ketoglutaryl-[acp] methyl ester. Malonyl-[acp] methyl ester + Malonyl-[acyl-carrier protein] <=> 3-Ketoglutaryl-[acp] methyl ester + CO2 + Acyl-carrier protein (R10115, EC 2.3.1.179). Catalysed by 3-oxoacyl-[acyl-carrier-protein] synthase II: fabF (MJ631_07425).
3. 3-Ketoglutaryl-[acp] methyl ester => 3-Hydroxyglutaryl-[acp] methyl ester. 3-Ketoglutaryl-[acp] methyl ester + NADPH + H+ <=> 3-Hydroxyglutaryl-[acp] methyl ester + NADP+ (R10116, EC 1.1.1.100). Catalysed by 3-oxoacyl-[acyl-carrier protein] reductase: fabG (MJ631_04005).
4. 3-Hydroxyglutaryl-[acp] methyl ester => Enoylglutaryl-[acp] methyl ester. 3-Hydroxyglutaryl-[acp] methyl ester <=> Enoylglutaryl-[acp] methyl ester + H2O (R10117, EC 4.2.1.59). Catalysed by 3-hydroxyacyl-[acyl-carrier-protein] dehydratase: fabZ (MJ631_04850).
5. Enoylglutaryl-[acp] methyl ester => Glutaryl-[acp] methyl ester. Enoylglutaryl-[acp] methyl ester + NADPH + H+ <=> Glutaryl-[acp] methyl ester + NADP+ (R10118, EC 1.3.1.10). Catalysed by enoyl-[acyl-carrier protein] reductase I: MJ631_02275.
6. Glutaryl-[acp] methyl ester => 3-Ketopimeloyl-[acp] methyl ester. Glutaryl-[acp] methyl ester + Malonyl-[acyl-carrier protein] <=> 3-Ketopimeloyl-[acp] methyl ester + CO2 + Acyl-carrier protein (R10119, EC 2.3.1.179). Catalysed by 3-oxoacyl-[acyl-carrier-protein] synthase II: fabF.
7. 3-Ketopimeloyl-[acp] methyl ester => 3-Hydroxypimeloyl-[acp] methyl ester. 3-Ketopimeloyl-[acp] methyl ester + NADPH + H+ <=> 3-Hydroxypimeloyl-[acp] methyl ester + NADP+ (R10120, EC 1.1.1.100). Catalysed by 3-oxoacyl-[acyl-carrier protein] reductase: fabG.
8. 3-Hydroxypimeloyl-[acp] methyl ester => Enoylpimeloyl-[acp] methyl ester. 3-Hydroxypimeloyl-[acp] methyl ester <=> Enoylpimeloyl-[acp] methyl ester + H2O (R10121, EC 4.2.1.59). Catalysed by 3-hydroxyacyl-[acyl-carrier-protein] dehydratase: fabZ.
9. Enoylpimeloyl-[acp] methyl ester => Pimeloyl-[acyl-carrier protein] methyl ester. Enoylpimeloyl-[acp] methyl ester + NADPH + H+ <=> Pimeloyl-[acyl-carrier protein] methyl ester + NADP+ (R10122, EC 1.3.1.10). Catalysed by enoyl-[acyl-carrier protein] reductase I: MJ631_02275.
10. Pimeloyl-[acyl-carrier protein] methyl ester => Pimeloyl-[acyl-carrier protein]. Reaction R09725. No gene is listed for this step.

[Ubiquinone biosynthesis, prokaryotes, chorismate (+ polyprenyl-PP) => ubiquinol (module M00117, partly present)]
1. Chorismate <=> 4-Hydroxybenzoate. Reaction R01302. No gene is listed for this step.
2. 4-Hydroxybenzoate + all-trans-Polyprenyl diphosphate => 4-Hydroxy-3-polyprenylbenzoate. all-trans-Polyprenyl diphosphate + 4-Hydroxybenzoate <=> 4-Hydroxy-3-polyprenylbenzoate + Diphosphate (R05000, EC 2.5.1.39). Catalysed by 4-hydroxybenzoate polyprenyltransferase: ubiA (MJ631_01930).
3. 4-Hydroxy-3-polyprenylbenzoate => 2-Polyprenylphenol. 2-Polyprenylphenol + CO2 <=> 4-Hydroxy-3-polyprenylbenzoate (R04985, EC 4.1.1.98). Catalysed by 4-hydroxy-3-polyprenylbenzoate decarboxylase: MJ631_00225; flavin prenyltransferase: MJ631_07495.
4. 2-Polyprenylphenol => 2-Polyprenyl-6-hydroxyphenol. Reaction R08768. No gene is listed for this step.
5. 2-Polyprenyl-6-hydroxyphenol => 2-Polyprenyl-6-methoxyphenol. 2-Polyprenyl-6-hydroxyphenol + S-Adenosyl-L-methionine <=> 2-Polyprenyl-6-methoxyphenol + S-Adenosyl-L-homocysteine (R08769, EC 2.1.1.222). Catalysed by 2-polyprenyl-6-hydroxyphenyl methylase / 3-demethylubiquinone-9 3-methyltransferase: MJ631_02420.
6. 2-Polyprenyl-6-methoxyphenol => 2-Methoxy-6-all-trans-polyprenyl-1,4-benzoquinol. 2-Polyprenyl-6-methoxyphenol + Oxygen <=> 2-Methoxy-6-all-trans-polyprenyl-1,4-benzoquinol + H2O (R12658, EC 1.14.13.-). Catalysed by 2-octaprenyl-6-methoxyphenol hydroxylase: ubiH (MJ631_03075).
7. 2-Methoxy-6-all-trans-polyprenyl-1,4-benzoquinol => 5-Methoxy-2-methyl-3-(all-trans-polyprenyl)benzene-1,4-diol. S-Adenosyl-L-methionine + 2-Methoxy-6-all-trans-polyprenyl-1,4-benzoquinol <=> S-Adenosyl-L-homocysteine + 5-Methoxy-2-methyl-3-(all-trans-polyprenyl)benzene-1,4-diol (R09737, EC 2.1.1.201). Catalysed by demethylmenaquinone methyltransferase / 2-methoxy-6-polyprenyl-1,4-benzoquinol methylase: ubiE (MJ631_03875).
8. 5-Methoxy-2-methyl-3-(all-trans-polyprenyl)benzene-1,4-diol => 3-Demethylubiquinol. 5-Methoxy-2-methyl-3-(all-trans-polyprenyl)benzene-1,4-diol + Reduced acceptor + Oxygen <=> 3-Demethylubiquinol + Acceptor + H2O (R12067, EC 1.14.99.60). Catalysed by 3-demethoxyubiquinol 3-hydroxylase: MJ631_05105.
9. 3-Demethylubiquinol => Ubiquinol. S-Adenosyl-L-methionine + 3-Demethylubiquinol <=> S-Adenosyl-L-homocysteine + Ubiquinol (R12657, EC 2.1.1.64). Catalysed by 2-polyprenyl-6-hydroxyphenyl methylase / 3-demethylubiquinone-9 3-methyltransferase: MJ631_02420.

[Tetrahydrofolate biosynthesis, mediated by ribA and trpF, GTP => THF (module M00840, partly present)]
1. GTP => 2,5-Diamino-6-(5-phospho-D-ribosylamino)pyrimidin-4(3H)-one. Reaction R00425 (MJ631_03720), as in step 1 of module M00125.
2. 2,5-Diamino-6-(5-phospho-D-ribosylamino)pyrimidin-4(3H)-one => Dihydroneopterin phosphate. Reaction R11072. No gene is listed for this step.
3. Dihydroneopterin phosphate => 7,8-Dihydroneopterin. Reaction R04621. No gene is listed for this step.
4. 7,8-Dihydroneopterin => 6-(Hydroxymethyl)-7,8-dihydropterin. 7,8-Dihydroneopterin <=> Glycolaldehyde + 6-(Hydroxymethyl)-7,8-dihydropterin (R03504, EC 4.1.2.25). Catalysed by 7,8-dihydroneopterin aldolase/epimerase/oxygenase: MJ631_06950.
5. 6-(Hydroxymethyl)-7,8-dihydropterin => 6-Hydroxymethyl-7,8-dihydropterin diphosphate. ATP + 6-(Hydroxymethyl)-7,8-dihydropterin <=> AMP + 6-Hydroxymethyl-7,8-dihydropterin diphosphate (R03503, EC 2.7.6.3). Catalysed by 2-amino-4-hydroxy-6-hydroxymethyldihydropteridine diphosphokinase / dihydropteroate synthase: folP (MJ631_06945).
6. From the product of step 4: 6-(Hydroxymethyl)-7,8-dihydropterin => Dihydropteroate. 6-(Hydroxymethyl)-7,8-dihydropterin + 4-Aminobenzoate <=> Dihydropteroate + H2O (R03066, EC 2.5.1.15). Catalysed by 2-amino-4-hydroxy-6-hydroxymethyldihydropteridine diphosphokinase / dihydropteroate synthase: folP.
7. From the product of step 5: 6-Hydroxymethyl-7,8-dihydropterin diphosphate => Dihydropteroate. 6-Hydroxymethyl-7,8-dihydropterin diphosphate + 4-Aminobenzoate <=> Diphosphate + Dihydropteroate (R03067, EC 2.5.1.15). Catalysed by 2-amino-4-hydroxy-6-hydroxymethyldihydropteridine diphosphokinase / dihydropteroate synthase: folP.
8. Dihydropteroate => Dihydrofolate. ATP + Dihydropteroate + L-Glutamate <=> ADP + Orthophosphate + Dihydrofolate (R02237, EC 6.3.2.12, 6.3.2.17). Catalysed by dihydrofolate synthase / folylpolyglutamate synthase: MJ631_05730.
9. Dihydrofolate <=> Tetrahydrofolate. Tetrahydrofolate + NAD+ <=> Dihydrofolate + NADH + H+ (R00936, EC 1.5.1.3). Catalysed by dihydrofolate reductase: MJ631_06940. Alternatively: Tetrahydrofolate + NADP+ <=> Dihydrofolate + NADPH + H+ (R00939, EC 1.5.1.3). Catalysed by dihydrofolate reductase: MJ631_06940.

[De novo pyrimidine biosynthesis, glutamine (+ PRPP) => UMP (module M00051, partly present)]
1. L-Glutamine => Carbamoyl phosphate. 2 ATP + L-Glutamine + HCO3- + H2O <=> 2 ADP + Orthophosphate + L-Glutamate + Carbamoyl phosphate (R00575, EC 6.3.5.5). Catalysed by carbamoyl-phosphate synthase large subunit: carB (MJ631_05440); carbamoyl-phosphate synthase small subunit: carA (MJ631_04190).
2. Carbamoyl phosphate => N-Carbamoyl-L-aspartate. Carbamoyl phosphate + L-Aspartate <=> Orthophosphate + N-Carbamoyl-L-aspartate (R01397, EC 2.1.3.2). Catalysed by aspartate carbamoyltransferase catalytic subunit: MJ631_06840.
3. N-Carbamoyl-L-aspartate => (S)-Dihydroorotate. (S)-Dihydroorotate + H2O <=> N-Carbamoyl-L-aspartate (R01993, EC 3.5.2.3). Catalysed by dihydroorotase: MJ631_03310.
4. (S)-Dihydroorotate => Orotate. (S)-Dihydroorotate + Quinone <=> Orotate + Hydroquinone (R01868, EC 1.3.5.2). Catalysed by dihydroorotate dehydrogenase: MJ631_04615.
5. Orotate + 5-Phospho-alpha-D-ribose 1-diphosphate => Orotidine 5'-phosphate. Orotidine 5'-phosphate + Diphosphate <=> Orotate + 5-Phospho-alpha-D-ribose 1-diphosphate (R01870, EC 2.4.2.10). Catalysed by orotate phosphoribosyltransferase: pyrE (MJ631_00410).
6. Orotidine 5'-phosphate => UMP. Orotidine 5'-phosphate <=> UMP + CO2 (R00965, EC 4.1.1.23). Catalysed by orotidine-5'-phosphate decarboxylase: pyrF (MJ631_02105).

[C1-unit interconversion, prokaryotes (module M00140, partly present)]
1. Tetrahydrofolate => 5,10-Methylenetetrahydrofolate. 5,10-Methylenetetrahydrofolate + Glycine + H2O <=> Tetrahydrofolate + L-Serine (R00945, EC 2.1.2.1). Catalysed by glycine hydroxymethyltransferase: MJ631_06175.
2. 5,10-Methylenetetrahydrofolate <=> 5,10-Methenyltetrahydrofolate. 5,10-Methylenetetrahydrofolate + NADP+ <=> 5,10-Methenyltetrahydrofolate + NADPH (R01220, EC 1.5.1.5). Catalysed by methylenetetrahydrofolate dehydrogenase (NADP+) / methenyltetrahydrofolate cyclohydrolase: folD (MJ631_07500).
3. 5,10-Methenyltetrahydrofolate <=> 10-Formyltetrahydrofolate. 5,10-Methenyltetrahydrofolate + H2O <=> 10-Formyltetrahydrofolate + H+ (R01655, EC 3.5.4.9). Catalysed by methylenetetrahydrofolate dehydrogenase (NADP+) / methenyltetrahydrofolate cyclohydrolase: folD.
4. 10-Formyltetrahydrofolate => Tetrahydrofolate. Reaction R00943. No gene is listed for this step.

[Further reactions]
Demethylmenaquinol => Menaquinol. Demethylmenaquinol + S-Adenosyl-L-methionine <=> Menaquinol + S-Adenosyl-L-homocysteine (R09736, EC 2.1.1.163). Catalysed by demethylmenaquinone methyltransferase / 2-methoxy-6-polyprenyl-1,4-benzoquinol methylase: ubiE.
Coproporphyrin III => Fe-coproporphyrin III. Fe-coproporphyrin III + 2 H+ <=> Coproporphyrin III + Fe2+ (R11329, EC 4.99.1.9). Catalysed by protoporphyrin/coproporphyrin ferrochelatase: hemH.
Glycine => 5-Aminolevulinate. Succinyl-CoA + Glycine <=> 5-Aminolevulinate + CoA + CO2 (R00830, EC 2.3.1.37). Catalysed by 5-aminolevulinate synthase: hemA (MJ631_07330).
UDP-glucose => UDP-glucuronate. UDP-glucose + H2O + 2 NAD+ <=> UDP-glucuronate + 2 NADH + 2 H+ (R00286, EC 1.1.1.22). Catalysed by UDPglucose 6-dehydrogenase: MJ631_02935.
3-Amino-2-oxopropyl phosphate => Pyridoxine phosphate. 3-Amino-2-oxopropyl phosphate + 1-Deoxy-D-xylulose 5-phosphate <=> Pyridoxine phosphate + Orthophosphate + 2 H2O (R05838, EC 2.6.99.2). Catalysed by pyridoxine 5-phosphate synthase: MJ631_06485.
Pyridoxine phosphate => Pyridoxal phosphate. Pyridoxine phosphate + Oxygen <=> Hydrogen peroxide + Pyridoxal phosphate (R00278, EC 1.4.3.5). Catalysed by pyridoxamine 5'-phosphate oxidase: pdxH (MJ631_05610).
Pantetheine 4'-phosphate => Dephospho-CoA. ATP + Pantetheine 4'-phosphate <=> Diphosphate + Dephospho-CoA (R03035, EC 2.7.7.3). Catalysed by pantetheine-phosphate adenylyltransferase: coaD (MJ631_02325).
Thiamine => Thiamin diphosphate. ATP + Thiamine <=> AMP + Thiamin diphosphate (R00619, EC 2.7.6.2). Catalysed by thiamine pyrophosphokinase: MJ631_03890.
Dephospho-CoA => CoA. ATP + Dephospho-CoA <=> ADP + CoA (R00130, EC 2.7.1.24). Catalysed by dephospho-CoA kinase: coaE (MJ631_03300).
Heme => Heme O. Heme + H2O + trans,trans-Farnesyl diphosphate <=> Heme O + Diphosphate (R07411, EC 2.5.1.141). Catalysed by heme o synthase: MJ631_02195.
Heme O => Heme A. Heme O + H2O + 2 Acceptor <=> Heme A + 2 Reduced acceptor (R07412, EC 1.17.99.9). Catalysed by heme a synthase: MJ631_06515.
NAD+ => NADP+. ATP + NAD+ <=> ADP + NADP+ (R00104, EC 2.7.1.23). Catalysed by NAD+ kinase: MJ631_06825.
Dihydrofolate <=> Folate. Dihydrofolate + NAD+ <=> Folate + NADH + H+ (R02235, EC 1.5.1.3). Catalysed by dihydrofolate reductase: MJ631_06940.
Folate => Tetrahydrofolate. Tetrahydrofolate + 2 NAD+ <=> Folate + 2 NADH + 2 H+ (R00937, EC 1.5.1.3). Catalysed by dihydrofolate reductase: MJ631_06940.
Tetrahydrofolate <=> THF-L-glutamate. ATP + Tetrahydrofolate + L-Glutamate <=> ADP + Orthophosphate + THF-L-glutamate (R00942, EC 6.3.2.17). Catalysed by dihydrofolate synthase / folylpolyglutamate synthase: MJ631_05730.
Folate => Tetrahydrofolate. Tetrahydrofolate + 2 NADP+ <=> Folate + 2 NADPH + 2 H+ (R00940, EC 1.5.1.3). Catalysed by dihydrofolate reductase: MJ631_06940.
Dihydrofolate <=> Folate. Dihydrofolate + NADP+ <=> Folate + NADPH + H+ (R02236, EC 1.5.1.3). Catalysed by dihydrofolate reductase: MJ631_06940.
Thiamine => 5-(2-Hydroxyethyl)-4-methylthiazole + 4-Amino-5-hydroxymethyl-2-methylpyrimidine. Thiamine + H2O <=> 4-Amino-5-hydroxymethyl-2-methylpyrimidine + 5-(2-Hydroxyethyl)-4-methylthiazole + H+ (R02133, EC 3.5.99.2). Catalysed by thiaminase (transcriptional activator TenA): MJ631_04290.
Enzyme N6-(dihydrolipoyl)lysine <=> Enzyme N6-(lipoyl)lysine. Enzyme N6-(dihydrolipoyl)lysine + NAD+ <=> Enzyme N6-(lipoyl)lysine + NADH + H+ (R07618, EC 1.8.1.4). Catalysed by dihydrolipoyl dehydrogenase: lpdA (MJ631_02145), lpdA (MJ631_05530).
L-Methionine => S-Adenosyl-L-methionine. Orthophosphate + Diphosphate + S-Adenosyl-L-methionine <=> ATP + L-Methionine + H2O (R00177, EC 2.5.1.6). Catalysed by S-adenosylmethionine synthetase: metK (MJ631_04295).
L-Cysteine => [Enzyme]-S-sulfanylcysteine. [Enzyme]-cysteine + L-Cysteine <=> [Enzyme]-S-sulfanylcysteine + L-Alanine (R07460, EC 2.8.1.7). Catalysed by cysteine desulfurase: MJ631_06090, MJ631_06245.
7,8-Dihydrobiopterin => Tetrahydrobiopterin. Tetrahydrobiopterin + NADP+ <=> 7,8-Dihydrobiopterin + NADPH + H+ (R11765, EC 1.5.1.3). Catalysed by dihydrofolate reductase: MJ631_06940.
THF-polyglutamate <=> THF-polyglutamate. ATP + THF-polyglutamate(n) + L-Glutamate <=> ADP + Orthophosphate + THF-polyglutamate(n+1) (R04241, EC 6.3.2.17). Catalysed by dihydrofolate synthase / folylpolyglutamate synthase: MJ631_05730.

[Modules complete in this genome]
Adenine ribonucleotide biosynthesis, IMP => ADP,ATP (M00049)
Pyrimidine ribonucleotide biosynthesis, UMP => UDP/UTP,CDP/CTP (M00052)
Glutathione biosynthesis, glutamate => glutathione (M00118)
Lipoic acid biosynthesis, plants and bacteria, octanoyl-ACP => dihydrolipoyl-E2/H (M00881)
